# Cardiolipin Biosynthesis CL(12:0/i-17:0/20:0/21:0) (SMP0194434)

Organism: Homo sapiens
Category: Metabolite Pathway / Metabolic

## Summary
Cardiolipin (CL) is an important component of the inner mitochondrial membrane where it constitutes about 20% of the total lipid composition. It is essential for the optimal function of numerous enzymes that are involved in mitochondrial energy metabolism (Wikipedia). Cardiolipin biosynthesis occurs mainly in the mitochondria, but there also exists an alternative synthesis route for CDP-diacylglycerol that takes place in the endoplasmic reticulum. This second route may supplement this pathway. All membrane-localized enzymes are coloured dark green in the image. First, dihydroxyacetone phosphate (or glycerone phosphate) from glycolysis is used by the cytosolic enzyme glycerol-3-phosphate dehydrogenase [NAD(+)] to synthesize sn-glycerol 3-phosphate. Second, the mitochondrial outer membrane enzyme glycerol-3-phosphate acyltransferase esterifies an acyl-group to the sn-1 position of sn-glycerol 3-phosphate to form 1-acyl-sn-glycerol 3-phosphate (lysophosphatidic acid or LPA). Third, the enzyme 1-acyl-sn-glycerol-3-phosphate acyltransferase converts LPA into phosphatidic acid (PA or 1,2-diacyl-sn-glycerol 3-phosphate) by esterifying an acyl-group to the sn-2 position of the glycerol backbone. PA is then transferred to the inner mitochondrial membrane to continue cardiolipin synthesis. Fourth, magnesium-dependent phosphatidate cytidylyltransferase catalyzes the conversion of PA into CDP-diacylglycerol. Fifth, CDP-diacylglycerol--glycerol-3-phosphate 3-phosphatidyltransferase synthesizes phosphatidylglycerophosphate (PGP). Sixth, phosphatidylglycerophosphatase and protein-tyrosine phosphatase dephosphorylates PGP to form phosphatidylglycerol (PG). Last, cardiolipin synthase catalyzes the synthesis of cardiolipin by transferring a phosphatidyl group from a second CDP-diacylglycerol to PG. It requires a divalent metal cation cofactor.

## References
PMID 16678169, PMID 21173190, PMID 22409430, PMID 18238778, PMID 16460752, PMID 24549054, PMID 7772607, PMID 14702039, PMID 17974005